Path2Models BMID000000141909: Purine metabolism
Organism: Psychromonas ingrahamii (strain 37)
94 reactions and 126 genes.
The model assigns no subsystems; reactions are grouped by the KEGG pathway of their KEGG reaction, so a group may be only a fragment of its pathway. Arrows are two-way because the pipeline did not curate directions.

1. ATP:pyruvate 2-O-phosphotransferase (MNXR4545_i), EC 2.7.1.40
   pyruvate + ATP <=> H(+) + ADP + phosphoenolpyruvate  (intracellular)
   Genes: Ping_2361 or Ping_2879 or Ping_3326 or MetaCyc_GJBJ_2451_MONOMER or MetaCyc_GJBJ_2984_MONOMER

2. GTP:pyruvate 2-O-phosphotransferase (MNXR59149_i), EC 2.7.1.40
   H(+) + pyruvate + GTP <=> H(+) + GDP(2-) + phosphoenolpyruvate  (intracellular)
   Genes: Ping_2361 or Ping_2879 or Ping_3326

3. 2'-Deoxyguanosine 5'-diphosphate:oxidized-thioredoxin 2'-oxidoreductase (MNXR55888_i), EC 1.17.4.1
   thioredoxin + GDP(2-) <=> thioredoxin disulfide + H2O + dGDP  (intracellular)
   Genes: Ping_1109 or Ping_1112

4. ATP:dGMP phosphotransferase (MNXR55214_i), EC 2.7.4.12, 2.7.4.8
   dGDP + ADP <=> ATP + dGMP(2-)  (intracellular)
   Genes: Ping_3623

5. 2'-Deoxyguanosine 5'-monophosphate phosphohydrolase (MNXR3881_i), EC 3.1.3.2, 3.1.3.31, 3.1.3.5, 3.1.3.6, 3.6.1.11
   H2O + dGMP(2-) <=> 2'-deoxyguanosine + phosphate  (intracellular)
   Genes: Ping_0675 or Ping_2695

6. Deoxyguanosine:orthophosphate ribosyltransferase (MNXR4525_i), EC 2.4.2.1, 2.4.2.4
   guanine + 2-deoxy-alpha-D-ribose 1-phosphate(2-) <=> 2'-deoxyguanosine + phosphate  (intracellular)
   Genes: Ping_2864 or MetaCyc_GJBJ_1276_MONOMER or MetaCyc_GJBJ_2969_MONOMER

7. dGTP triphosphohydrolase (MNXR3905_i), EC 3.1.5.1
   H2O + dGTP(3-) <=> H(+) + triphosphate(4-) + 2'-deoxyguanosine  (intracellular)
   Genes: Ping_1412

8. ATP:deoxyguanosine 5'-phosphotransferase (MNXR1527_i), EC 2.7.1.113, 2.7.1.74
   H(+) + dGMP(2-) + ADP <=> ATP + 2'-deoxyguanosine  (intracellular)
   Genes: Ping_0675 or Ping_2695

9. 2'-Deoxyguanosine 5'-triphosphate diphosphohydrolase (MNXR3894_i), EC 3.5.4.25, 3.6.1.-, 3.6.1.19, 3.6.1.23, 3.6.1.55, 3.6.1.56
   H2O + dGTP(3-) <=> H(+) + diphosphate(3-) + dGMP(2-)  (intracellular)
   Genes: Ping_3045

10. 5-phosphoribosylamine:diphosphate phospho-alpha-D-ribosyltransferase (glutamate-amidating) (MNXR55597_i), EC 2.4.2.14
   H2O + L-glutamine zwitterion + 5-phosphoribosyl diphosphate <=> diphosphate(3-) + 5-phosphonato-D-ribosylaminium(1-) + L-glutamate  (intracellular)
   Genes: Ping_1965 or MetaCyc_GJBJ_3310_MONOMER or MetaCyc_GJBJ_2050_MONOMER

11. Xanthosine-5'-phosphate:L-glutamine amido-ligase (AMP-forming) (MNXR32727_i), EC 6.3.4.1, 6.3.5.2
   H2O + 5'-xanthylate(2-) + ATP + L-glutamine zwitterion <=> 2 H(+) + diphosphate(3-) + GMP(3-) + AMP + L-glutamate  (intracellular)
   Genes: Ping_2949 or MetaCyc_GJBJ_3054_MONOMER

12. 5'-Phosphoribosylformylglycinamide:L-glutamine amido-ligase (ADP-forming) (MNXR55855_i), EC 6.3.5.3
   H2O + ATP + L-glutamine zwitterion + N(2)-formyl-N(1)-(5-phospho-D-ribosyl)glycinamide(2-) <=> H(+) + 2-(Formamido)-N1-(5-prime-phosphoribosyl)acetamidine + ADP + L-glutamate + phosphate  (intracellular)
   Genes: Ping_3318 or MetaCyc_GJBJ_3430_MONOMER

13. 2-(Formamido)-N1-(5-phosphoribosyl)acetamidine cyclo-ligase (ADP-forming) (MNXR55853_i), EC 6.3.3.1
   H(+) + ATP + 2-(Formamido)-N1-(5-prime-phosphoribosyl)acetamidine <=> H(+) + 5-amino-1-(5-phosphonato-D-ribosyl)imidazol-3-ium + ADP + phosphate  (intracellular)
   Genes: Ping_1069 or MetaCyc_GJBJ_1132_MONOMER

14. 5-amino-1-(5-phospho-D-ribosyl)imidazole:carbon-dioxide ligase (ADP-forming) (MNXR590_i), EC 6.3.4.18
   2 H(+) + 5-carboxylatoamino-1-(5-O-phosphonato-D-ribosyl)imidazole(3-) + ADP + phosphate <=> ATP + 5-amino-1-(5-phosphonato-D-ribosyl)imidazol-3-ium + bicarbonate  (intracellular)
   Genes: Ping_2049 or MetaCyc_GJBJ_2135_MONOMER

15. 1-(5-phospho-D-ribosyl)-5-amino-4-imidazolecarboxylate carboxy-lyase (MNXR592_i), EC 4.1.1.21
   2 H(+) + 5-amino-1-(5-phosphonato-D-ribosyl)imidazole-4-carboxylate <=> CO(2) + 5-amino-1-(5-phosphonato-D-ribosyl)imidazol-3-ium  (intracellular)
   Genes: MetaCyc_GJBJ_2959_MONOMER or MetaCyc_GJBJ_82_MONOMER or MetaCyc_GJBJ_2134_MONOMER or MetaCyc_GJBJ_2135_MONOMER

16. allantoate amidinohydrolase (decarboxylating) (MNXR56553_i), EC 3.5.3.9
   2 H(+) + H2O + allantoate <=> CO(2) + NH4(+) + (S)-2-ureidoglycine  (intracellular)
   Genes: Ping_2423

17. Urea amidohydrolase (MNXR5297_i), EC 3.5.1.5
   2 H(+) + urea + H2O <=> CO(2) + 2 NH4(+)  (intracellular)
   Genes: Ping_2992 or Ping_2993 or Ping_2994 or MetaCyc_GJBJ_3097_MONOMER or MetaCyc_GJBJ_3098_MONOMER or MetaCyc_GJBJ_3099_MONOMER

18. ATP:carbamate phosphotransferase (MNXR1064_i), EC 2.7.2.2
   2 H(+) + carbamoyl phosphate(2-) + ADP <=> CO(2) + NH4(+) + ATP  (intracellular)

19. Deoxyadenosine aminohydrolase (MNXR1403_i), EC 3.5.4.17, 3.5.4.4
   H(+) + H2O + 2'-deoxyadenosine <=> NH4(+) + 2'-deoxyinosine  (intracellular)
   Genes: Ping_0692 or Ping_1455 or MetaCyc_GJBJ_727_MONOMER or MetaCyc_GJBJ_1531_MONOMER

20. Deoxyinosine:orthophosphate ribosyltransferase (MNXR4527_i), EC 2.4.2.1, 2.4.2.4
   hypoxanthine + 2-deoxy-alpha-D-ribose 1-phosphate(2-) <=> phosphate + 2'-deoxyinosine  (intracellular)
   Genes: Ping_2864 or MetaCyc_GJBJ_1276_MONOMER or MetaCyc_GJBJ_2969_MONOMER

21. Adenosine aminohydrolase (MNXR466_i), EC 3.5.4.4
   H(+) + H2O + adenosine <=> NH4(+) + inosine  (intracellular)
   Genes: Ping_0692 or Ping_1455 or MetaCyc_GJBJ_727_MONOMER or MetaCyc_GJBJ_1531_MONOMER

22. Inosine 5'-monophosphate phosphohydrolase (MNXR3873_i), EC 3.1.3.1, 3.1.3.31, 3.1.3.5
   inosine + phosphate <=> IMP(2-) + H2O  (intracellular)
   Genes: Ping_0675 or Ping_2695

23. IMP:L-aspartate ligase (GDP-forming) (MNXR54990_i), EC 6.3.4.4
   H(+) + IMP(2-) + L-aspartate(1-) + GTP <=> 2 H(+) + GDP(2-) + N(6)-(1,2-dicarboxylatoethyl)-AMP(4-) + phosphate  (intracellular)
   Genes: Ping_3234 or MetaCyc_GJBJ_3343_MONOMER

24. N6-(1,2-dicarboxyethyl)AMP AMP-lyase (fumarate-forming) (MNXR514_i), EC 4.3.2.2
   AMP + fumarate(2-) <=> N(6)-(1,2-dicarboxylatoethyl)-AMP(4-)  (intracellular)
   Genes: Ping_0961 or MetaCyc_GJBJ_1024_MONOMER

25. ATP:GMP phosphotransferase (MNXR55568_i), EC 2.7.4.8
   H(+) + GMP(3-) + ATP <=> GDP(2-) + ADP  (intracellular)
   Genes: Ping_3623 or MetaCyc_GJBJ_3745_MONOMER

26. polyribonucleotide:phosphate guanylyltransferase (MNXR59154_i), EC 2.7.7.8
   A 3'-phosphopolynucleotide + phosphate <=> GDP(2-) + A 3'-phosphopolynucleotide  (intracellular)
   Genes: Ping_0825

27. polyribonucleotide:phosphate adenylyltransferase (MNXR59152_i), EC 2.7.7.8
   A 3'-phosphopolynucleotide + phosphate <=> A 3'-phosphopolynucleotide + ADP  (intracellular)
   Genes: Ping_0825

28. ATP:polynucleotide adenylyltransferase (MNXR59150_i), EC 2.7.7.19, 2.7.7.48, 2.7.7.6
   ATP + A 3'-phosphopolynucleotide <=> diphosphate(3-) + A 3'-phosphopolynucleotide  (intracellular)
   Genes: Ping_2614 or Ping_3445 or Ping_3446 or Ping_3499 or Ping_3624

29. GTP:RNA guanylyltransferase (DNA-directed) (MNXR59156_i), EC 2.7.7.48, 2.7.7.6
   A 3'-phosphopolynucleotide + GTP <=> diphosphate(3-) + A 3'-phosphopolynucleotide  (intracellular)
   Genes: Ping_2614 or Ping_3445 or Ping_3446 or Ping_3499 or Ping_3624

30. ATP diphosphate-lyase (cyclizing; 3',5'-cyclic-AMP-forming) (MNXR485_i), EC 4.6.1.1
   ATP <=> diphosphate(3-) + 3',5'-cyclic AMP(1-)  (intracellular)
   Genes: Ping_0061 or Ping_1903 or MetaCyc_GJBJ_191_MONOMER or MetaCyc_GJBJ_1784_MONOMER or MetaCyc_GJBJ_1988_MONOMER or MetaCyc_GJBJ_66_MONOMER

31. adenosine 3',5'-phosphate 5'-nucleotidohydrolase (MNXR4127_i), EC 3.1.4.17, 3.1.4.53
   H2O + 3',5'-cyclic AMP(1-) <=> H(+) + AMP  (intracellular)
   Genes: MetaCyc_GJBJ_3473_MONOMER

32. Deoxyadenosine 5'-triphosphate:DNA deoxynucleotidyltransferase (DNA-directed) (MNXR14582_i), EC 2.7.7.7
   diphosphate(3-) + DNA <=> dATP + DNA  (intracellular)
   Genes: Ping_0265 or Ping_0394 or Ping_0495 or Ping_0968 or Ping_1095 or Ping_1189 or Ping_1885 or Ping_2277 or Ping_2961 or Ping_3185 or Ping_3231 or Ping_3715

33. 2'-Deoxyadenosine 5'-triphosphate:oxydized-thioredoxin 2'-oxidoreductase (MNXR4645_i), EC 1.17.4.2
   thioredoxin + ATP <=> thioredoxin disulfide + H2O + dATP  (intracellular)
   Genes: Ping_0740

34. ATP:dADP phosphotransferase (MNXR55765_i), EC 2.7.4.6
   ATP + dADP <=> dATP + ADP  (intracellular)
   Genes: Ping_3326 or Ping_2361 or Ping_2879 or MetaCyc_GJBJ_3438_MONOMER

35. dATP:pyruvate 2-O-phosphotransferase (MNXR59224_i), EC 2.7.1.40
   pyruvate + dATP <=> H(+) + dADP + phosphoenolpyruvate  (intracellular)
   Genes: Ping_2361 or Ping_2879 or Ping_3326

36. 2'-Deoxyadenosine 5'-diphosphate:oxidized-thioredoxin 2'-oxidoreductase (MNXR55886_i), EC 1.17.4.1
   thioredoxin + ADP <=> thioredoxin disulfide + H2O + dADP  (intracellular)
   Genes: Ping_1109 or Ping_1112 or MetaCyc_GJBJ_1173_MONOMER or MetaCyc_GJBJ_1176_MONOMER

37. ATP:dAMP phosphotransferase (MNXR55198_i), EC 2.7.4.11, 2.7.4.3
   dADP + ADP <=> ATP + dAMP  (intracellular)
   Genes: Ping_0957

38. 2'-Deoxyadenosine 5'-monophosphate phosphohydrolase (MNXR3879_i), EC 3.1.3.5
   H2O + dAMP <=> 2'-deoxyadenosine + phosphate  (intracellular)
   Genes: Ping_0675 or Ping_2695

39. Deoxyadenosine:orthophosphate ribosyltransferase (MNXR4523_i), EC 2.4.2.1, 2.4.2.4
   adenine + 2-deoxy-alpha-D-ribose 1-phosphate(2-) <=> 2'-deoxyadenosine + phosphate  (intracellular)
   Genes: Ping_2864 or MetaCyc_GJBJ_1276_MONOMER or MetaCyc_GJBJ_2969_MONOMER

40. ATP:deoxyadenosine 5'-phosphotransferase (MNXR1405_i), EC 2.7.1.74, 2.7.1.76
   H(+) + dAMP + ADP <=> ATP + 2'-deoxyadenosine  (intracellular)
   Genes: Ping_0675 or Ping_2695

41. 2'-Deoxyguanosine 5'-triphosphate:oxydized-thioredoxin 2'-oxidoreductase (MNXR4647_i), EC 1.17.4.2
   thioredoxin + GTP <=> thioredoxin disulfide + H2O + dGTP(3-)  (intracellular)
   Genes: Ping_0740

42. ATP:dGDP phosphotransferase (MNXR55762_i), EC 2.7.4.6
   H(+) + ATP + dGDP <=> dGTP(3-) + ADP  (intracellular)
   Genes: Ping_3326 or Ping_2361 or Ping_2879 or MetaCyc_GJBJ_3438_MONOMER

43. Deoxyguanosine 5'-triphosphate:DNA deoxynucleotidyltransferase (DNA-directed) (MNXR14583_i), EC 2.7.7.7
   diphosphate(3-) + DNA <=> dGTP(3-) + DNA  (intracellular)
   Genes: Ping_0265 or Ping_0394 or Ping_0495 or Ping_0968 or Ping_1095 or Ping_1189 or Ping_1885 or Ping_2277 or Ping_2961 or Ping_3185 or Ping_3231 or Ping_3715

44. dGTP:pyruvate 2-O-phosphotransferase (MNXR59293_i), EC 2.7.1.40
   pyruvate + dGTP(3-) <=> H(+) + dGDP + phosphoenolpyruvate  (intracellular)
   Genes: Ping_2361 or Ping_2879 or Ping_3326

45. AMP:diphosphate phospho-D-ribosyltransferase (MNXR54984_i), EC 2.4.2.7, 2.4.2.8
   adenine + 5-phosphoribosyl diphosphate <=> diphosphate(3-) + AMP  (intracellular)
   Genes: Ping_2278 or MetaCyc_GJBJ_2367_MONOMER

46. Xanthosine-5'-phosphate:ammonia ligase (AMP-forming) (MNXR2788_i), EC 6.3.4.1, 6.3.5.2
   2 H(+) + diphosphate(3-) + GMP(3-) + AMP <=> NH4(+) + 5'-xanthylate(2-) + ATP  (intracellular)
   Genes: Ping_2949 or MetaCyc_GJBJ_3054_MONOMER

47. Guanine aminohydrolase (MNXR2844_i), EC 3.5.4.3
   H(+) + H2O + guanine <=> NH4(+) + 9H-xanthine  (intracellular)

48. Xanthosine:orthophosphate ribosyltransferase (MNXR4528_i), EC 2.4.2.-, 2.4.2.1
   9H-xanthine + alpha-D-ribose 1-phosphate(2-) <=> xanthosine + phosphate  (intracellular)
   Genes: Ping_2864 or MetaCyc_GJBJ_1276_MONOMER or MetaCyc_GJBJ_2969_MONOMER

49. Xanthosine 5'-phosphate phosphohydrolase (MNXR3872_i), EC 3.1.3.5
   H2O + 5'-xanthylate(2-) <=> xanthosine + phosphate  (intracellular)
   Genes: Ping_0675 or Ping_2695

50. Xanthosine ribohydrolase (MNXR56361_i), EC 3.2.2.1
   H2O + xanthosine <=> 9H-xanthine + beta-D-ribose  (intracellular)
   Genes: Ping_1902

51. Adenosine ribohydrolase (MNXR56080_i), EC 3.2.2.1, 3.2.2.7, 3.2.2.8
   H2O + adenosine <=> adenine + beta-D-ribose  (intracellular)
   Genes: Ping_1902 or Ping_2864

52. Inosine ribohydrolase (MNXR56144_i), EC 3.2.2.1, 3.2.2.2, 3.2.2.8
   H2O + inosine <=> hypoxanthine + beta-D-ribose  (intracellular)
   Genes: Ping_1902

53. Guanosine ribohydrolase (MNXR56161_i), EC 3.2.2.1, 3.2.2.2, 3.2.2.8
   H2O + guanosine <=> guanine + beta-D-ribose  (intracellular)
   Genes: Ping_1902

54. guanosine:phosphate alpha-D-ribosyltransferase (MNXR4524_i), EC 2.4.2.1, 2.4.2.15
   guanine + alpha-D-ribose 1-phosphate(2-) <=> guanosine + phosphate  (intracellular)
   Genes: Ping_2864

55. Guanosine 5'-monophosphate phosphohydrolase (MNXR3882_i), EC 3.1.3.1, 3.1.3.2, 3.1.3.25, 3.1.3.31, 3.1.3.5, 3.1.3.6, 3.6.1.11
   guanosine + phosphate <=> GMP(3-) + H2O  (intracellular)
   Genes: Ping_0675 or Ping_2695 or MetaCyc_GJBJ_710_MONOMER

56. GTP diphosphohydrolase (diphosphate-forming) (MNXR3897_i), EC 3.5.4.25, 3.6.1.19, 3.6.1.55, 3.6.1.8, 3.6.1.9
   H2O + GTP <=> H(+) + diphosphate(3-) + GMP(3-)  (intracellular)
   Genes: Ping_0665 or Ping_3045

57. GMP:diphosphate 5-phospho-alpha-D-ribosyltransferase (MNXR55611_i), EC 2.4.2.22, 2.4.2.7, 2.4.2.8
   guanine + 5-phosphoribosyl diphosphate <=> diphosphate(3-) + GMP(3-)  (intracellular)
   Genes: Ping_2278 or MetaCyc_GJBJ_3661_MONOMER

58. ATP:sulfate adenylyltransferase (MNXR4764_i), EC 2.7.7.4
   H(+) + ATP + sulfate <=> diphosphate(3-) + adenosine 5'-phosphosulfate  (intracellular)
   Genes: Ping_0796 or Ping_0798 or MetaCyc_GJBJ_836_MONOMER or MetaCyc_GJBJ_838_MONOMER

59. ATP:adenylylsulfate 3'-phosphotransferase (MNXR513_i), EC 2.7.1.25
   H(+) + 3'-phosphoadenosine-5'-phosphosulfate + ADP <=> adenosine 5'-phosphosulfate + ATP  (intracellular)
   Genes: Ping_0800 or MetaCyc_GJBJ_840_MONOMER

60. Inosine 5'-triphosphate pyrophosphohydrolase (MNXR3904_i), EC 3.6.1.-, 3.6.1.19, 3.6.1.8
   H2O + ITP(3-) <=> H(+) + diphosphate(3-) + IMP(2-)  (intracellular)
   Genes: Ping_0665 or Ping_3045

61. IMP:NAD+ oxidoreductase (MNXR3100_i), EC 1.1.1.205
   H(+) + NADH(2-) + 5'-xanthylate(2-) <=> IMP(2-) + H2O + NAD(+)  (intracellular)
   Genes: Ping_2950 or MetaCyc_GJBJ_3055_MONOMER

62. IMP 1,2-hydrolase (decyclizing) (MNXR3099_i), EC 2.1.2.3, 3.5.4.10
   IMP(2-) + H2O <=> 5-formamido-1-(5-phospho-D-ribosyl)imidazole-4-carboxamide(2-)  (intracellular)
   Genes: Ping_3220 or MetaCyc_GJBJ_3329_MONOMER

63. 10-Formyltetrahydrofolate:5'-phosphoribosyl-5-amino-4-imidazolecarboxamide formyltransferase (MNXR588_i), EC 2.1.2.3
   10-formyltetrahydrofolate(2-) + 5-amino-1-(5-phospho-D-ribosyl)imidazole-4-carboxamide(2-) <=> 5-formamido-1-(5-phospho-D-ribosyl)imidazole-4-carboxamide(2-) + (6S)-5,6,7,8-tetrahydrofolate  (intracellular)
   Genes: Ping_3220 or Ping_1068 or Ping_2234 or MetaCyc_GJBJ_3329_MONOMER

64. 5-formaminoimidazole-4-carboxamide-1-beta-D-ribofuranosyl 5'-monophosphate synthetase (MNXR589_i), EC 6.3.4.-
   ATP + 5-amino-1-(5-phospho-D-ribosyl)imidazole-4-carboxamide(2-) + formate <=> 5-formamido-1-(5-phospho-D-ribosyl)imidazole-4-carboxamide(2-) + ADP + phosphate  (intracellular)
   Genes: Ping_3220

65. 10-Formyltetrahydrofolate:5'-phosphoribosylglycinamide formyltransferase (MNXR2551_i), EC 2.1.2.2
   H(+) + N(2)-formyl-N(1)-(5-phospho-D-ribosyl)glycinamide(2-) + (6S)-5,6,7,8-tetrahydrofolate <=> 10-formyltetrahydrofolate(2-) + N(1)-(5-phospho-D-ribosyl)glycinamide(1-)  (intracellular)
   Genes: Ping_1068 or Ping_2234 or Ping_3220 or MetaCyc_GJBJ_1131_MONOMER

66. 5-Phospho-D-ribosylamine:glycine ligase (ADP-forming) (MNXR4421_i), EC 6.3.4.13
   H(+) + N(1)-(5-phospho-D-ribosyl)glycinamide(1-) + ADP + phosphate <=> glycine + ATP + 5-phosphonato-D-ribosylaminium(1-)  (intracellular)
   Genes: Ping_3219 or MetaCyc_GJBJ_3328_MONOMER

67. IMP:diphosphate phospho-D-ribosyltransferase (MNXR55640_i), EC 2.4.2.8
   hypoxanthine + 5-phosphoribosyl diphosphate <=> diphosphate(3-) + IMP(2-)  (intracellular)
   Genes: MetaCyc_GJBJ_3661_MONOMER

68. XTP pyrophosphohydrolase (MNXR3896_i), EC 3.6.1.-, 3.6.1.19
   H(+) + diphosphate(3-) + 5'-xanthylate(2-) <=> XTP(3-) + H2O  (intracellular)
   Genes: Ping_3045

69. ATP diphosphohydrolase (diphosphate-forming) (MNXR3901_i), EC 3.6.1.8, 6.5.1.1, 6.5.1.3
   H2O + ATP <=> H(+) + diphosphate(3-) + AMP  (intracellular)
   Genes: Ping_0665

70. 2'-Deoxyinosine-5'-triphosphate pyrophosphohydrolase (MNXR55792_i), EC 3.6.1.-, 3.6.1.19
   dITP + H2O <=> H(+) + diphosphate(3-) + dIMP  (intracellular)
   Genes: Ping_3045

71. GTP diphosphate-lyase (cyclizing; 3',5'-cyclic-GMP-forming) (MNXR2843_i), EC 4.6.1.1, 4.6.1.2
   diphosphate(3-) + 3',5'-cyclic GMP(1-) <=> GTP  (intracellular)
   Genes: Ping_0061 or Ping_1903

72. 1-(5'-Phosphoribosyl)-5-amino-4-imidazolecarboxamide:pyrophosphate phosphoribosyltransferase (MNXR54985_i), EC 2.4.2.7
   5-phosphoribosyl diphosphate + 5-amino-4-imidazolecarboxyamide <=> diphosphate(3-) + 5-amino-1-(5-phospho-D-ribosyl)imidazole-4-carboxamide(2-)  (intracellular)
   Genes: Ping_2278

73. 1-(5'-Phosphoribosyl)-5-amino-4-(N-succinocarboxamide)-imidazole AMP-lyase (MNXR515_i), EC 4.3.2.2
   (2S)-2-[5-amino-1-(5-O-phosphonato-beta-D-ribosyl)imidazole-4-carboxamido]succinate <=> 5-amino-1-(5-phospho-D-ribosyl)imidazole-4-carboxamide(2-) + fumarate(2-)  (intracellular)
   Genes: Ping_0961 or MetaCyc_GJBJ_1024_MONOMER

74. XMP:pyrophosphate phosphoribosyltransferase (MNXR56050_i), EC 2.4.2.22, 2.4.2.8
   9H-xanthine + 5-phosphoribosyl diphosphate <=> diphosphate(3-) + 5'-xanthylate(2-)  (intracellular)

75. guanosine-3',5'-bis(diphosphate) 3'-diphosphohydrolase (MNXR55843_i), EC 3.1.7.2
   H(+) + guanosine 3',5'-bis(diphosphate) + H2O <=> diphosphate(3-) + GDP(2-)  (intracellular)
   Genes: MetaCyc_GJBJ_212_MONOMER

76. ATP:GDP phosphotransferase (MNXR55757_i), EC 2.7.4.6, 2.7.4.8
   H(+) + GTP + ADP <=> ATP + GDP(2-)  (intracellular)
   Genes: Ping_3326 or Ping_2361 or Ping_2879 or MetaCyc_GJBJ_3438_MONOMER

77. GTP phosphohydrolase (MNXR55786_i), EC 3.6.1.15, 3.6.1.3, 3.6.1.5, 3.6.5.-, 3.6.5.1, 3.6.5.2, 3.6.5.3, 3.6.5.4, 3.6.5.5, 3.6.5.6, 3.6.5.n1
   H(+) + H2O + GTP <=> H(+) + GDP(2-) + phosphate  (intracellular)
   Genes: MetaCyc_GJBJ_3559_MONOMER or MetaCyc_GJBJ_557_MONOMER

78. inosine:phosphate alpha-D-ribosyltransferase (MNXR4526_i), EC 2.4.2.1, 2.4.2.15, 2.4.2.44
   hypoxanthine + alpha-D-ribose 1-phosphate(2-) <=> inosine + phosphate  (intracellular)
   Genes: Ping_2864 or MetaCyc_GJBJ_1276_MONOMER or MetaCyc_GJBJ_2969_MONOMER

79. Adenosine:phosphate alpha-D-ribosyltransferase (MNXR4522_i), EC 2.4.2.1, 2.4.2.28
   adenosine + phosphate <=> adenine + alpha-D-ribose 1-phosphate(2-)  (intracellular)
   Genes: Ping_2864 or Ping_1902 or MetaCyc_GJBJ_1276_MONOMER or MetaCyc_GJBJ_2969_MONOMER

80. D-Ribose 1,5-phosphomutase (MNXR55844_i), EC 5.4.2.2, 5.4.2.7
   alpha-D-ribose 1-phosphate(2-) <=> D-ribose 5-phosphate  (intracellular)
   Genes: Ping_2863 or Ping_0879 or MetaCyc_GJBJ_2968_MONOMER

81. ATP:D-ribose-5-phosphate diphosphotransferase (MNXR55861_i), EC 2.7.6.1
   H(+) + AMP + 5-phosphoribosyl diphosphate <=> ATP + D-ribose 5-phosphate  (intracellular)
   Genes: Ping_0911 or MetaCyc_GJBJ_959_MONOMER

82. ADP-ribose ribophosphohydrolase (MNXR54983_i), EC 3.6.1.-, 3.6.1.13, 3.6.1.21, 3.6.1.53
   H2O + ADP-D-ribose <=> 2 H(+) + AMP + D-ribose 5-phosphate  (intracellular)
   Genes: Ping_3359 or Ping_0119 or MetaCyc_GJBJ_128_MONOMER or MetaCyc_GJBJ_3250_MONOMER or MetaCyc_GJBJ_3474_MONOMER

83. 1-(5-Phosphoribosyl)-5-amino-4-carboxyimidazole:L-aspartate ligase (ADP-forming) (MNXR4425_i), EC 6.3.2.6
   H(+) + (2S)-2-[5-amino-1-(5-O-phosphonato-beta-D-ribosyl)imidazole-4-carboxamido]succinate + ADP + phosphate <=> ATP + L-aspartate(1-) + 5-amino-1-(5-phosphonato-D-ribosyl)imidazole-4-carboxylate  (intracellular)
   Genes: Ping_1862 or MetaCyc_GJBJ_1947_MONOMER

84. 5-carboxyamino-1-(5-phospho-D-ribosyl)imidazole carboxymutase (MNXR591_i), EC 5.4.99.18
   5-amino-1-(5-phosphonato-D-ribosyl)imidazole-4-carboxylate <=> 5-carboxylatoamino-1-(5-O-phosphonato-D-ribosyl)imidazole(3-)  (intracellular)
   Genes: Ping_0073 or Ping_2048 or MetaCyc_GJBJ_2134_MONOMER

85. ATP:ADP phosphatransferase (MNXR883_i), EC 2.4.2.12, 2.7.4.6, 3.6.4.10
   ATP + ADP <=> ATP + ADP  (intracellular)
   Genes: Ping_3326 or Ping_2361 or Ping_2879

86. ATP:AMP phosphotransferase (MNXR479_i), EC 2.7.4.3
   AMP + ATP <=> 2 ADP  (intracellular)
   Genes: Ping_0957 or MetaCyc_GJBJ_1020_MONOMER

87. ATP:IDP phosphotransferase (MNXR55766_i), EC 2.7.4.6
   H(+) + ATP + IDP <=> ITP(3-) + ADP  (intracellular)
   Genes: Ping_3326

88. guanosine 3'-diphosphate 5'-triphosphate 5'-phosphohydrolase (MNXR55609_i), EC 3.6.1.11, 3.6.1.40
   2 H(+) + guanosine 3',5'-bis(diphosphate) + phosphate <=> H(+) + guanosine 3'-diphosphate 5'-triphosphate + H2O  (intracellular)
   Genes: Ping_2413 or Ping_3192 or MetaCyc_GJBJ_3297_MONOMER

89. ATP:GTP 3'-diphosphotransferase (MNXR55610_i), EC 2.7.6.5
   H(+) + AMP + guanosine 3'-diphosphate 5'-triphosphate <=> ATP + GTP  (intracellular)
   Genes: Ping_0203 or Ping_0530 or MetaCyc_GJBJ_212_MONOMER or MetaCyc_GJBJ_560_MONOMER

90. P1,P4-bis(5'-adenosyl)-tetraphosphate nucleotidebisphosphohydrolase (MNXR734_i), EC 3.6.1.41
   2 H(+) + 2 ADP <=> P(1),P(4)-bis(5'-adenosyl) tetraphosphate(4-) + H2O  (intracellular)
   Genes: Ping_1046 or MetaCyc_GJBJ_1109_MONOMER

91. ATP phosphohydrolase (MNXR892_i), EC 3.6.3.6
   H2O + ATP <=> H(+) + ADP + phosphate  (intracellular)
   Genes: Ping_0665 or MetaCyc_GJBJ_1701_MONOMER or MetaCyc_GJBJ_3648_MONOMER or MetaCyc_GJBJ_851_MONOMER or MetaCyc_GJBJ_1317_MONOMER

92. ATP:dIDP phosphotransferase (MNXR55758_i), EC 2.7.4.6
   dIDP + ATP <=> dITP + ADP  (intracellular)
   Genes: Ping_3326

93. ATP:adenosine 5'-phosphotransferase (MNXR486_i), EC 2.7.1.20, 2.7.1.74
   H(+) + AMP + ADP <=> adenosine + ATP  (intracellular)
   Genes: Ping_0675 or Ping_2695

94. Adenosine 5'-monophosphate phosphohydrolase (MNXR3880_i), EC 3.1.3.1, 3.1.3.2, 3.1.3.31, 3.1.3.5, 3.1.3.6, 3.6.1.11, 3.6.1.5, 3.6.1.9
   adenosine + phosphate <=> AMP + H2O  (intracellular)
   Genes: Ping_0675 or Ping_2695